521006.8 (emmamglass/PATHGENN), a genome-scale metabolic model of Neisseria gonorrhoeae NCCP11945: subsystems with one or two reactions
The model file names no subsystems; reactions are grouped by the subsystem or pathway that their identifiers have in BiGG, VMH, KEGG or MetaCyc, so a group may be only a fragment of its pathway.
The model names genes by KEGG entries, such as hor:Hore_18890. These are probably homologs, not this organism's own genes.

Kdo transfer to lipid IVA III (Chlamydia)
- CMP-KDO + kdo2-lipid iva ⇌ Kdo3-lipid IVA + CMP + H+ in the cytosol. Cmp-3-Deoxy-D-Manno-Oct-2-Ulosonate:(Kdo)2-Lipid Iva 3-Deoxy-D-Manno-Oct-2-Ulosonate Transferase [(2->8) Glycosidic Bond-Forming] (EC 2.4.99.14), encoded by hor:Hore_18890 or ngk:NGK_2338.

superpathway of seleno-compound metabolism
- Selenide + O-Acetyl-L-serine ⇌ Selenocysteine + Acetate in the cytosol. O3-Acetyl-L-serine acetate-lyase (adding hydrogen sulfide) (EC 2.5.1.47), encoded by pfla:Pflav_073950 or ngk:NGK_0494 or salo:EF888_15515.

cyanate degradation
- H2CO3 + H+ ⇌ CO2 + H2O in the cytosol. Carbonic acid hydro-lyase (EC 4.2.1.1), encoded by nmd:NMBG2136_1924 or ngo:NGO0574.

Aminoacyl-tRNA biosynthesis
- L-Glutamine + Glu-tRNA(Gln) + H2O + ATP ⇌ L-Glutamate + Gln-tRNA(Gln) + ADP + Phosphate + H+ in the cytosol. Glu-Trna(Gln):L-Glutamine Amido-Ligase(Adp-Forming) (EC 6.3.5.7), encoded by ngk:NGK_1245 or ngo:NGO0660 or ngo:NGO0663.
- Asn-tRNA(Asn) + ADP + Phosphate + L-Glutamate + 2 H+ ⇌ Asp-tRNA(Asn) + H2O + ATP + L-Glutamine in the cytosol. Asp-tRNA(Asn):L-glutamine amido-ligase (ADP-forming) (EC 6.3.5.6), encoded by ngk:NGK_1245 or ngo:NGO0660 or ngo:NGO0663.

Pentose and glucuronate interconversions
- UTP + Glucose-1-phosphate ⇌ UDP-glucose + PPi in the cytosol. GALU (EC 2.7.7.9), encoded by ngo:NGO0220.
- D-Altronate + NAD ⇌ D-Tagaturonate + NADH + H+ in the cytosol. D-Altronate:NAD+ 3-oxidoreductase (EC 1.1.1.58), encoded by sbu:SpiBuddy_3010.

Xylene degradation
- 2-Hydroxy-5-methyl-cis,cis-muconate ⇌ 2-Oxo-5-methyl-cis-muconate in the cytosol. 2-Hydroxy-5-Methyl-Cis,Cis-Muconate 2-Oxo-5-Methyl-Cis-Muconate Isomerase (EC 5.3.2.-), encoded by ngo:NGO1048.

Butanoate metabolism
- BDOH + NAD ⇌ ACTN + NADH + H+ in the cytosol. (R,R)-Butane-2,3-diol:NAD+ oxidoreductase (EC 1.1.1.4), encoded by ngk:NGK_0240.
- (-)-acetoin + NAD ⇌ DTYL + NADH + H+ in the cytosol. (R)-Acetoin:NAD+ oxidoreductase (EC 1.1.1.303), encoded by ngk:NGK_0240.

Galactose metabolism
- UDP-glucose ⇌ UDP-galactose in the cytosol. 4-epimerase (EC 5.1.3.2), encoded by fbt:D770_06270 or nmz:NMBNZ0533_0083 or ngo:NGO1896.

Chloroalkane and chloroalkene degradation
- cis-3-Chloro-2-propene-1-ol + NAD ⇌ cis-3-Chloroallyl aldehyde + NADH + H+ in the cytosol. cis-3-Chloro-2-propene-1-ol:NAD+ oxidoreductase (EC 1.1.1.1), encoded by nmz:NMBNZ0533_1293 or std:SPPN_10495 or ngk:NGK_1317.
- Ethyne + H2O + ATP + H+ + Reducedferredoxin ⇌ Ethylene + ADP + Phosphate + Oxidizedferredoxin in the cytosol. Reduced Ferredoxin:Acetylene Oxidoreductase (Atp-Hydrolysing) (EC 1.18.6.1), encoded by mmq:MmarC5_1528.

Naphthalene degradation
- (2-Naphthyl)methanol + NAD ⇌ 2-Naphthaldehyde + NADH + H+ in the cytosol. Alcohol:Nad+ Oxidoreductase (EC 1.1.1.1), encoded by nmz:NMBNZ0533_1293 or std:SPPN_10495 or ngk:NGK_1317.
- 1-Naphthalenemethanol + NAD ⇌ 1-Naphthaldehyde + NADH + H+ in the cytosol. 1-Hydroxymethylnaphthalene:Nad+ Oxidoreductase (EC 1.1.1.1), encoded by nmz:NMBNZ0533_1293 or std:SPPN_10495 or ngk:NGK_1317.

Tyrosine metabolism
- 3,4-Dihydroxymandelaldehyde + NADH + H+ ⇌ 3,4-Dihydroxyphenylethyleneglycol + NAD in the cytosol. 3,4-Dihydroxyphenylglycolaldehyde Reductase (EC 1.1.1.1), encoded by nmz:NMBNZ0533_1293 or std:SPPN_10495 or ngk:NGK_1317.
- 3-Fumarylpyruvate + H2O → Pyruvate + H+ + Fumarate in the cytosol. 3-Fumarylpyruvate Fumarylhydrolase (EC 3.7.1.-, 3.7.1.20, 3.7.1.5), encoded by amah:DLM_2472.

Retinol metabolism
- Retinol + NAD ⇌ Retinal + NADH + H+ in the cytosol. Retinol Dehydrogenase (EC 1.1.1.1, 1.1.1.105), encoded by nmz:NMBNZ0533_1293 or std:SPPN_10495 or ngk:NGK_1317.

Inositol phosphate metabolism
- Inositol 1-phosphate + H2O → L-Inositol + Phosphate in the cytosol. 1D-myo-Inositol 1-phosphate phosphohydrolase (EC 3.1.3.25), encoded by nme:NMB1924 or ngk:NGK_1235.
- Inositol 4-phosphate + H2O → Phosphate + L-Inositol in the cytosol. 1D-myo-Inositol 4-phosphate phosphohydrolase (EC 3.1.3.25), encoded by nme:NMB1924 or ngk:NGK_1235.

pyruvate fermentation to acetate and lactate I
- NAD + CoA + Pyruvate ⇌ NADH + CO2 + Acetyl-CoA in the cytosol. Pyruvate Dehydrogenase (EC 1.2.1.-, 1.2.1.M10, 1.2.4.1), encoded by ngk:NGK_1362 or ngk:NGK_0874 or ngk:NGK_0885 or ngo:NGO0565 or ngk:NGK_1360.

superpathway of cytosolic glycolysis (plants), pyruvate dehydrogenase and TCA cycle
- NAD + CoA + 2-Oxoglutarate ⇌ NADH + CO2 + Succinyl-CoA in the cytosol. 2-Oxoglutarate dehydrogenase complex (EC 1.2.1.M9, 1.2.4.2, 1.8.1.4), encoded by ngk:NGK_1362 or ngk:NGK_0874 or ngo:NGO0916 or ngk:NGK_0885 or ngk:NGK_0882.

glycerol degradation V
- Glycerone + Phosphoenolpyruvate → Pyruvate + Glycerone-phosphate in the cytosol. Phosphoenolpyruvate:glycerone phosphotransferase (EC 2.7.1.121), encoded by cqf:GBG65_15510.

Glycerolipid metabolism
- Diglucosyl-diacylglycerol + Phosphatidylglycerol ⇌ Glycerophosphoglycoglycerolipid + 1,2-Diacyl-sn-glycerol in the cytosol. Phosphatidylglycerol:Membrane-Derived-Oligosaccharide-D-Glucose Glycerophosphotransferase (EC 2.7.8.20), encoded by hsd:SD1D_2114 or rxy:Rxyl_0854 or meku:HUW50_24805.
- ATP + 1,2-Diacyl-sn-glycerol ⇌ ADP + H+ + 1,2-diacyl-sn-glycerol 3-phosphate in the cytosol. ATP:1,2-diacylglycerol 3-phosphotransferase (EC 2.7.1.107), encoded by ngk:NGK_0296 or apr:Apre_0330.

Ether lipid metabolism
- 1-Radyl-2-acyl-sn-glycero-3-phosphocholine + H2O ⇌ Carboxylic acid + 1-Alkyl-sn-glycero-3-phosphocholine + H+ in the cytosol. Plasmanylcholine 2-acylhydrolase (EC 3.1.1.4), encoded by ngo:NGO1492.
- Plasmenylethanolamine + H2O ⇌ 1-Alkenylglycerophosphoethanolamine + Carboxylic acid + H+ in the cytosol. Plasmenylethanolamine 2-acylhydrolase (EC 3.1.1.4), encoded by ngo:NGO1492.

Biosynthesis of unsaturated fatty acids
- 3-Oxostearoyl-CoA + NADPH + H+ ⇌ 3-Hydroxystearoyl-CoA + NADP in the cytosol. rxn07573 (EC 1.1.1.-), encoded by ngk:NGK_1582 or ngo:NGO2163.

superpathway of (Kdo)2-lipid A biosynthesis
- D-Ribulose5-phosphate ⇌ D-Arabinose5-phosphate in the cytosol. D-Arabinose-5-Phosphate Aldose-Ketose-Isomerase (EC 5.3.1.13), encoded by ngk:NGK_1912.

D-Alanine metabolism
- L-Alanine ⇌ D-Alanine in the cytosol. ALAR (EC 5.1.1.1), encoded by ngk:NGK_1514.
- 2 D-Alanine + ATP → ADP + Phosphate + H+ + Ala-Ala in the cytosol. ALAALAr (EC 6.3.2.4), encoded by ngo:NGO1531.

Glycosphingolipid biosynthesis - ganglio series
- GM2 + H2O ⇌ N-Acetyl-beta-D-galactosamine + GM3 in the cytosol. N-Acetyl-D-galactosaminyl-(N-acetylneuraminyl)-D-galactosyl-D- glucosylceramide N-acetylhexosaminohydrolase (EC 3.2.1.52), encoded by gdj:Gdia_1396.

Sphingolipid metabolism
- Sulfatide + H2O ⇌ Sulfate + H+ + Cerebroside in the cytosol. Sulfatide sulfohydrolase (EC 3.1.6.1, 3.1.6.8), encoded by pcay:FRD00_07775.
- Cerebroside + 5-acetamido-3,5-dideoxy-D-glycero-beta-D-galacto-non-2-ulopyranosonate ⇌ GM4 + H2O in the cytosol. Acylneuraminyl hydrolase (EC 3.2.1.18), encoded by fcl:A4G17_07460.

molybdenum cofactor biosynthesis
- Molybdopterin + ATP ⇌ 5'-O-{[({[(5aR,8R,9aR)-2-amino-4-oxo-6-sulfanyl-7-sulfido-3,5,5a,8,9a,10-hexahydro-4H-pyrano[3,2-g]pteridin-8-yl]methoxy}phosphinato)oxy]phosphinato}adenosine + PPi in the cytosol. ATP:molybdopterin adenylyltransferase (EC 2.7.7.75), encoded by rpne:NCTC8284_03738.
- Molybdate + 5'-O-{[({[(5aR,8R,9aR)-2-amino-4-oxo-6-sulfanyl-7-sulfido-3,5,5a,8,9a,10-hexahydro-4H-pyrano[3,2-g]pteridin-8-yl]methoxy}phosphinato)oxy]phosphinato}adenosine + H+ ⇌ Mo-molybdopterin + H2O + AMP in the cytosol. Adenylyl-Molybdopterin:Molybdate Molybdate Transferase (Amp-Forming) (EC 2.10.1.1), encoded by aai:AARI_04680 or jlv:G3257_23770 or iva:Isova_2221.

Biosynthesis of type II polyketide backbone
- 7,9,12-Octaketide intermediate 2 ⇌ 7,9,12-Octaketide intermediate 3 + 2 H2O in the cytosol. R09265 (EC 4.2.1.-), encoded by cai:Caci_3550.

Limonene and pinene degradation
- Perillyl alcohol + NAD ⇌ Perillaldehyde + NADH + H+ in the cytosol. Perillyl-alcohol:NAD+ oxidoreductase (EC 1.1.1.144), encoded by ag:AAC25032.

Fluorobenzoate degradation
- 5-Fluoromuconolactone + H2O ⇌ F- + 2 H+ + Maleylacetate in the cytosol. 5-fluoromuconolactone lactonohydrolase (EC 3.1.1.45), encoded by pkd:F8A10_09165 or xba:C7S18_18470.
- 4-Fluoromuconolactone + H2O ⇌ 2 H+ + F- + Maleylacetate in the cytosol. 4-fluoromuconolactone lactonohydrolase (EC 3.1.1.45), encoded by pkd:F8A10_09165 or xba:C7S18_18470.

Lipoic acid metabolism
- Apoprotein + Octanoyl-ACP ⇌ Protein N6-(octanoyl)lysine + H+ + ACP in the cytosol. octanoyl-[acp]:protein N6-octanoyltransferase (EC 2.3.1.181), encoded by ngo:NGO0792.

Carbon fixation in photosynthetic organisms
- D-fructose-6-phosphate + Glyceraldehyde3-phosphate ⇌ D-Xylulose5-phosphate + D-Erythrose4-phosphate in the cytosol. Transketolase, Putative (EC 2.2.1.1), encoded by ngo:NGO1028.
- Glycerone-phosphate + D-Erythrose4-phosphate ⇌ Sedoheptulose 1,7-bisphosphate in the cytosol. Sedoheptulose 1,7-Bisphosphate D-Glyceraldehyde-3-Phosphate-Lyase (EC 4.1.2.-, 4.1.2.13), encoded by ngo:NGO0034.

Styrene degradation
- Acrylamide + H2O → Acrylate + NH3 in the cytosol. Acrylamidase (EC 3.5.1.4), encoded by vei:Veis_0353.
- NH3 + PACT → Benzyl cyanide + 2 H2O + H+ in the cytosol. NIT2 (NITRILASE 2) (EC 3.5.5.1), encoded by pse:NH8B_1273.

unsaturated, even numbered fatty acid beta-oxidation
- 3-Hydroxybutanoyl-CoA ⇌ H2O + Crotonyl-CoA in the cytosol. Atech2 (EC 4.2.1.119, 4.2.1.17, 4.2.1.55), encoded by dex:HWD60_13890.

C5-Branched dibasic acid metabolism
- Itaconate + ATP + CoA ⇌ Itaconyl-CoA + ADP + Phosphate in the cytosol. Itaconate--CoA ligase (ADP-forming) (EC 6.2.1.5), encoded by ngk:NGK_0887 or ngk:NGK_0888.

Steroid hormone biosynthesis
- Estrone 3-sulfate + H2O → Estrone + Sulfate + H+ in the cytosol. Estrone 3-sulfate sulfohydrolase (EC 3.1.6.1, 3.1.6.2), encoded by pcay:FRD00_07775.

Biosynthesis of ansamycins
- Aminofructose 6-phosphate + ribose-5-phosphate ⇌ Iminoerythrose 4-phosphate + Sedoheptulose7-phosphate in the cytosol. 1-deoxy-1-imino-D-erythrose 4-phosphate synthase (EC 2.2.1.1), encoded by ngo:NGO1028.

Lysine degradation
- 5-Oxopentanoate + H2O + NAD ⇌ Glutarate + NADH + 2 H+ in the cytosol. glutarate-semialdehyde:NAD+ oxidoreductase (EC 1.2.1.20), encoded by ngo:NGO1061.

Butirosin and neomycin biosynthesis
- NAD + FMNH2 ⇌ NADH + FMN + H+ in the cytosol. FMNH2:NAD+ oxidoreductase (EC 1.5.1.-, 1.5.1.29, 1.5.1.39), encoded by lje:BUE77_07795.

enterobacterial common antigen biosynthesis
- UDP-N-acetylglucosamine + Undecaprenylphosphate ⇌ Undecaprenyl diphospho N-acetyl-glucosamine + UMP in the cytosol. Udp-N-Acetyl-D-Glucosamine:Undecaprenyl-Phosphate N-Acetyl-D-Glucosamine Phosphotransferase (EC 2.7.8.33), encoded by gur:Gura_3046.

nitrate reduction I (denitrification)
- Nitrite [extracellular] + Nitrate [extracellular] ⇌ Nitrite [cytosol] + Nitrate [cytosol]. nitrate transport in via nitrite antiport, no gene assigned.

pyoverdine I biosynthesis
- 2 N5-formyl-N5-hydroxy-L-ornithine + L-Glutamate + L-Lysine + L-Arginine + 2 L-Serine + L-Tyrosine + 2 L-Threonine + L-2,4-Diaminobutyrate ⇌ ferribactin + 12 H2O in the cytosol. RXN-11126, no gene assigned.
- 11 ATP + L-Glutamate + L-Lysine + L-Arginine + 2 L-Serine + L-Tyrosine + 2 L-Threonine + L-2,4-Diaminobutyrate + 2 N5-formyl-N5-hydroxy-L-ornithine ⇌ H2O + 11 PPi + 11 AMP + 22 H+ + ferribactin in the cytosol. rxn42091_c, no gene assigned.

L-lysine biosynthesis I
- Pyruvate + L-Aspartate4-semialdehyde → Dihydrodipicolinate + 2 H2O + H+ in the cytosol. L-Aspartate-4-Semialdehyde Hydro-Lyase (Adding Pyruvate And Cyclizing) (EC 4.2.1.52), no gene assigned.

iron reduction and absorption
- 2 Fe2+ [extracellular] ⇌ 2 Fe2+ [cytosol]. RXN-9458.ce, no gene assigned.

nitrite-dependent anaerobic methane oxidation
- 2 NO ⇌ O2 + N2 in the cytosol. R09996, no gene assigned.

1,3-propanediol biosynthesis (engineered)
- D-Glucose [extracellular] + H+ [extracellular] ⇌ D-Glucose [cytosol] + H+ [cytosol]. D-glucose transport in via proton symport, no gene assigned.